# One carbon pool by folate - Magnetospirillum sp. ME-1
KEGG pathway magn00670
Organism: Magnetospirillum sp. ME-1 (Prokaryotes > Bacteria > Alphaproteobacteria > Magnetospirillum)
Projected from a reference pathway through KEGG orthologs, so not all of it need apply to this organism.
Class: Metabolism > Metabolism of cofactors and vitamins

## C1-unit interconversion, prokaryotes (module M00140, partly present)
1) Tetrahydrofolate <=> 5,10-Methylenetetrahydrofolate. 5,10-Methylenetetrahydrofolate + Glycine + H2O <=> Tetrahydrofolate + L-Serine (R00945, EC 2.1.2.1). Catalysed by glycine hydroxymethyltransferase: glyA (WV31_07795).
2) 5,10-Methylenetetrahydrofolate <=> 5,10-Methenyltetrahydrofolate. 5,10-Methylenetetrahydrofolate + NADP+ <=> 5,10-Methenyltetrahydrofolate + NADPH (R01220, EC 1.5.1.5). Catalysed by methylenetetrahydrofolate dehydrogenase (NADP+) / methenyltetrahydrofolate cyclohydrolase: WV31_11790.
3) 5,10-Methenyltetrahydrofolate <=> 10-Formyltetrahydrofolate. 5,10-Methenyltetrahydrofolate + H2O <=> 10-Formyltetrahydrofolate + H+ (R01655, EC 3.5.4.9). Catalysed by methylenetetrahydrofolate dehydrogenase (NADP+) / methenyltetrahydrofolate cyclohydrolase: WV31_11790.
4) 10-Formyltetrahydrofolate <=> Tetrahydrofolate. Reaction R00943. No gene is listed for this step.

## Methionine degradation (module M00035, partly present)
1) L-Methionine => S-Adenosyl-L-methionine. Orthophosphate + Diphosphate + S-Adenosyl-L-methionine <=> ATP + L-Methionine + H2O (R00177, EC 2.5.1.6). Catalysed by S-adenosylmethionine synthetase: WV31_12170.
2) S-Adenosyl-L-methionine => S-Adenosyl-L-homocysteine. S-Adenosyl-L-methionine + DNA cytosine <=> S-Adenosyl-L-homocysteine + 5-Methylcytosine in DNA (R04858, EC 2.1.1.37). Catalysed by DNA (cytosine-5)-methyltransferase 1: WV31_10140, WV31_10630, WV31_10930.
3) S-Adenosyl-L-homocysteine => L-Homocysteine. S-Adenosyl-L-homocysteine + H2O <=> Adenosine + L-Homocysteine (R00192, EC 3.13.2.1). Catalysed by adenosylhomocysteinase: WV31_11710.
4) L-Serine + L-Homocysteine => L-Cystathionine. Reaction R01290. No gene is listed for this step.

## Further reactions
  5-Methyltetrahydrofolate <=> Tetrahydrofolate. 5-Methyltetrahydrofolate + L-Homocysteine <=> Tetrahydrofolate + L-Methionine (R00946, EC 2.1.1.13). Catalysed by 5-methyltetrahydrofolate--homocysteine methyltransferase: WV31_03740.
  Tetrahydrofolate <=> 5,10-Methylenetetrahydrofolate. [Protein]-S8-aminomethyldihydrolipoyllysine + Tetrahydrofolate <=> Dihydrolipoylprotein + 5,10-Methylenetetrahydrofolate + Ammonia (R04125, EC 2.1.2.10). Catalysed by glycine cleavage system T protein (aminomethyltransferase): gcvT (WV31_01430).
  5,10-Methylenetetrahydrofolate <=> Dihydrofolate. dUMP + 5,10-Methylenetetrahydrofolate <=> Dihydrofolate + dTMP (R02101, EC 2.1.1.45). Catalysed by thymidylate synthase: WV31_17510.
  Dihydrofolate <=> Tetrahydrofolate. Tetrahydrofolate + NAD+ <=> Dihydrofolate + NADH + H+ (R00936, EC 1.5.1.3). Catalysed by dihydrofolate reductase: WV31_17505.
  Dihydrofolate <=> Tetrahydrofolate. Tetrahydrofolate + NADP+ <=> Dihydrofolate + NADPH + H+ (R00939, EC 1.5.1.3). Catalysed by dihydrofolate reductase: WV31_17505.
  5,10-Methylenetetrahydrofolate => 5-Methyltetrahydrofolate. 5-Methyltetrahydrofolate + NAD+ <=> 5,10-Methylenetetrahydrofolate + NADH + H+ (R07168, EC 1.5.1.54). Catalysed by methylenetetrahydrofolate reductase (NADH): WV31_03735.
  5,10-Methenyltetrahydrofolate => Folinic acid. Folinic acid <=> 5,10-Methenyltetrahydrofolate + H2O (R02300, EC 2.1.2.10). Catalysed by glycine cleavage system T protein (aminomethyltransferase): gcvT.
  Folinic acid => 5,10-Methenyltetrahydrofolate. ATP + Folinic acid + H+ <=> ADP + Orthophosphate + 5,10-Methenyltetrahydrofolate (R02301, EC 6.3.3.2). Catalysed by 5-formyltetrahydrofolate cyclo-ligase: WV31_05180.
  5,10-Methenyltetrahydrofolate => Tetrahydrofolate. 5'-Phosphoribosylglycinamide + 5,10-Methenyltetrahydrofolate + H2O <=> 5'-Phosphoribosyl-N-formylglycinamide + Tetrahydrofolate (R04326, EC 2.1.2.2). Catalysed by phosphoribosylglycinamide formyltransferase 1: WV31_09540.
  10-Formyltetrahydrofolate => Tetrahydrofolate. 10-Formyltetrahydrofolate + H2O <=> Formate + Tetrahydrofolate (R00944, EC 3.5.1.10). Catalysed by formyltetrahydrofolate deformylase: WV31_16535.
  10-Formyltetrahydrofolate <=> Tetrahydrofolate. 10-Formyltetrahydrofolate + 5'-Phosphoribosylglycinamide <=> Tetrahydrofolate + 5'-Phosphoribosyl-N-formylglycinamide (R04325, EC 2.1.2.2). Catalysed by phosphoribosylglycinamide formyltransferase 1: WV31_09540.
  10-Formyltetrahydrofolate <=> Tetrahydrofolate. 10-Formyltetrahydrofolate + 1-(5'-Phosphoribosyl)-5-amino-4-imidazolecarboxamide <=> Tetrahydrofolate + 1-(5'-Phosphoribosyl)-5-formamido-4-imidazolecarboxamide (R04560, EC 2.1.2.3). Catalysed by phosphoribosylaminoimidazolecarboxamide formyltransferase / IMP cyclohydrolase: WV31_13320.
  Folate => Tetrahydrofolate. Tetrahydrofolate + 2 NAD+ <=> Folate + 2 NADH + 2 H+ (R00937, EC 1.5.1.3). Catalysed by dihydrofolate reductase: WV31_17505.
  Folate => Tetrahydrofolate. Tetrahydrofolate + 2 NADP+ <=> Folate + 2 NADPH + 2 H+ (R00940, EC 1.5.1.3). Catalysed by dihydrofolate reductase: WV31_17505.
  Folate <=> Dihydrofolate. Dihydrofolate + NAD+ <=> Folate + NADH + H+ (R02235, EC 1.5.1.3). Catalysed by dihydrofolate reductase: WV31_17505.
  Folate <=> Dihydrofolate. Dihydrofolate + NADP+ <=> Folate + NADPH + H+ (R02236, EC 1.5.1.3). Catalysed by dihydrofolate reductase: WV31_17505.

## Other genes on the map
  WV31_01420: glycine dehydrogenase (aminomethyl-transferring) [K00282; EC 1.4.4.2]
  WV31_01415: glycine dehydrogenase (aminomethyl-transferring) [K00283; EC 1.4.4.2]
  WV31_06625: dihydrolipoyl dehydrogenase [K00382; EC 1.8.1.4]
  WV31_15045: dihydrolipoyl dehydrogenase [K00382; EC 1.8.1.4]
  WV31_01425: glycine cleavage system protein H [K02437]
  WV31_13115: hypothetical protein

## Modules complete in this genome
  Glycine cleavage system (M00621)
